(aminomethyl)phosphonate degradation in an organism or community that the file does not name
Subsystem of SGB_006 (petemeng/metagenomics-best-practices), a genome-scale metabolic model of an organism or community that the file does not name. It holds 6 reactions and 3 genes.

reaction | equation | compartment | EC | gene rule | PMID
diphosphate phosphohydrolase | H2O + PPi → 2 Phosphate + H+ | cytosol | 3.6.1.1 | SGB_006__k141_14946_3 | -
Triphosphate phosphohydrolase | H2O + Triphosphate → PPi + Phosphate + H+ | cytosol | 3.6.1.1 | SGB_006__k141_14946_3 | -
AMP:diphosphate phospho-D-ribosyltransferase | Adenine + PRPP → PPi + H+ + AMP | cytosol | 2.4.2.7 | SGB_006__k141_15326_3 or SGB_006__k141_3743_4 | -
GMP:diphosphate 5-phospho-alpha-D-ribosyltransferase | PRPP + Guanine → PPi + H+ + GMP | cytosol | 2.4.2.7 | SGB_006__k141_15326_3 or SGB_006__k141_3743_4 | -
1-(5'-Phosphoribosyl)-5-amino-4-imidazolecarboxamide:pyrophosphate phosphoribosyltransferase | PRPP + 5-Amino-4-imidazolecarboxyamide → PPi + H+ + AICAR | cytosol | 2.4.2.7 | SGB_006__k141_3743_4 | -
adenine phosphoribosyltransferase | PPi + H+ + AICAR ⇌ PRPP + C04051 | cytosol | 2.4.2.7 | SGB_006__k141_3743_4 | -

Genes: SGB_006__k141_14946_3, SGB_006__k141_15326_3, SGB_006__k141_3743_4